One subsystem of Path2Models BMID000000140874, a genome-scale metabolic model of Streptococcus pyogenes serotype M49 (strain NZ131): 8 reactions and 6 genes.
The model assigns no subsystems; reactions are grouped by the KEGG pathway of their KEGG reaction, so a group may be only a fragment of its pathway. Arrows are two-way because the pipeline did not curate directions.

1. R04951, EC 3.4.11.1, 3.4.11.2, 3.4.11.23, 3.4.13.-
   H2O + R-S-Cysteinylglycine ⇌ S-alkyl-L-cysteine + glycine  (intracellular)
   Genes: Spy49_0981c

2. L-cysteinylglycine dipeptidase, EC 3.4.11.1, 3.4.11.2, 3.4.11.23, 3.4.13.-, 3.4.13.18, 3.4.13.3
   H2O + L-cysteinylglycine ⇌ glycine + L-cysteine zwitterion  (intracellular)
   Genes: Spy49_0981c

3. RX:glutathione R-transferase, EC 2.5.1.18
   hexyl group + R-S-Glutathione ⇌ glutathione + RX  (intracellular)
   Genes: Spy49_0727

4. glutathione:hydrogen-peroxide oxidoreductase, EC 1.11.1.9
   hydrogen peroxide + 2 glutathione ⇌ glutathione disulfide(2-) + 2 H2O  (intracellular)
   Genes: Spy49_0511c or MetaCyc_GC4Q_713_MONOMER

5. glutathione:NADP+ oxidoreductase, EC 1.6.4.2, 1.8.1.7
   H(+) + glutathione disulfide(2-) + NADPH ⇌ NADP(+) + 2 glutathione  (intracellular)
   Genes: Spy49_0637 or MetaCyc_GC4Q_835_MONOMER

6. glutathione:lipid-hydroperoxide oxidoreductase, EC 1.11.1.12
   lipid + glutathione disulfide(2-) + 2 H2O ⇌ alkyl hydroperoxide + 2 glutathione  (intracellular)

7. D-glucose-6-phosphate:NADP+ 1-oxidoreductase, EC 1.1.1.49
   H(+) + 6-O-phosphono-D-glucono-1,5-lactone + NADPH ⇌ NADP(+) + beta-D-glucose 6-phosphate(2-)  (intracellular)

8. 6-phospho-D-gluconate:NADP+ 2-oxidoreductase (decarboxylating), EC 1.1.1.-, 1.1.1.44
   CO(2) + D-ribulose 5-phosphate(2-) + NADPH ⇌ 6-phosphonatooxy-D-gluconate + NADP(+)  (intracellular)

Genes: Spy49_0981c, Spy49_0511c, MetaCyc_GC4Q_713_MONOMER, Spy49_0727, Spy49_0637, MetaCyc_GC4Q_835_MONOMER

Subsystem: Glutathione metabolism